Anaplerotic Reactions in an organism or community that the file does not name
Subsystem of 119 (SBRG/bigg_models), a genome-scale metabolic model of an organism or community that the file does not name. It holds 8 reactions and 10 genes.

- Isocitrate -> Succinate + Glyoxylate in the cytosol. Isocitrate lyase (EC 4.1.3.1), encoded by BWG_3671.
- Acetyl-CoA + Glyoxylate + H2O -> CoA + H+ + L-Malate in the cytosol. Malate synthase (EC 2.3.3.9), encoded by BWG_3670 or BWG_2694.
- NAD+ + L-Malate -> NADH + CO2 + Pyruvate in the cytosol. Malic enzyme (NAD) (EC 1.1.1.38, 1.1.1.39), encoded by BWG_1300.
- NADP+ + L-Malate -> Pyruvate + CO2 + NADPH in the cytosol. Malic enzyme (NADP) (EC 1.1.1.40), encoded by BWG_2225.
- Diphosphate + H2O -> H+ + 2 Phosphate in the cytosol. Inorganic diphosphatase (EC 3.6.1.1), encoded by BWG_2480 or BWG_3936 or BWG_2266.
- H2O + Inorganic triphosphate -> Diphosphate + Phosphate + H+ in the cytosol. Inorganic triphosphatase (EC 3.6.1.25), encoded by BWG_2266 or BWG_2480.
- Phosphoenolpyruvate + CO2 + H2O -> Oxaloacetate + Phosphate + H+ in the cytosol. Phosphoenolpyruvate carboxylase (EC 4.1.1.31), encoded by BWG_3624.
- ATP + Oxaloacetate -> ADP + CO2 + Phosphoenolpyruvate in the cytosol. Phosphoenolpyruvate carboxykinase (EC 4.1.1.49), encoded by BWG_3094.